# De Novo Triacylglycerol Biosynthesis TG(a-25:0/a-25:0/17:0) (SMP0107141, PW108182)

Organism: Rattus norvegicus
Category: Metabolic

## Description
A triglyceride (TG, triacylglycerol, TAG, or triacylglyceride) is an ester derived from glycerol and three fatty acids. Triglycerides are the main constituents of body fat in humans and other animals, as well as vegetable fat. They are also present in the blood to enable the bidirectional transference of adipose fat and blood glucose from the liver, and are a major component of human skin oils (Wikipedia). De novo biosynthesis of triglycerides is also known as the phosphatidic acid pathway, and it is mainly associated with the liver and adipose tissue. All membrane-localized enzymes are coloured dark green in the image. First, dihydroxyacetone phosphate (or glycerone phosphate) from glycolysis is used by the cytosolic enzyme glycerol-3-phosphate dehydrogenase [NAD(+)] to synthesize sn-glycerol 3-phosphate. Second, the mitochondrial outer membrane enzyme glycerol-3-phosphate acyltransferase esterifies an acyl-group to the sn-1 position of sn-glycerol 3-phosphate to form 1-acyl-sn-glycerol 3-phosphate (lysophosphatidic acid or LPA). The next three steps are localized to the endoplasmic reticulum membrane. The enzyme 1-acyl-sn-glycerol-3-phosphate acyltransferase converts LPA into phosphatidic acid (1,2-diacyl-sn-glycerol 3-phosphate) by esterifying an acyl-group to the sn-2 position of the glycerol backbone. Next, magnesium-dependent phosphatidate phosphatase catalyzes the conversion of phosphatidic acid into diacylglycerol. Last, the enzyme diacylglycerol O-acyltransferase synthesizes triacylglycerol from diacylglycerol and a fatty acyl-CoA.

## Steps
1. NADH + Dihydroxyacetone phosphate + Hydrogen Ion => NAD + Glycerol 3-phosphate; enzyme: Glycerol-3-phosphate dehydrogenase [NAD(+)], cytoplasmic (Gpd1l)
2. Anteisopentacosanoyl-CoA + Glycerol 3-phosphate => Coenzyme A + LPA(a-25:0/0:0); enzyme: Glycerol-3-phosphate acyltransferase 2, mitochondrial (Gpat2)
3. Transport: LPA(a-25:0/0:0) [Mitochondrial Outer Membrane] => LPA(a-25:0/0:0) [Endoplasmic Reticulum Membrane]
4. LPA(a-25:0/0:0) + Anteisopentacosanoyl-CoA => Coenzyme A + PA(a-25:0/a-25:0); enzyme: 1-acylglycerol-3-phosphate O-acyltransferase 1
5. Water + PA(a-25:0/a-25:0) => DG(a-25:0/a-25:0/0:0) + Phosphate; enzyme: Lipin 2
6. DG(a-25:0/a-25:0/0:0) + Heptadecanoyl-CoA => Coenzyme A + TG(a-25:0/a-25:0/17:0); enzyme: Diacylglycerol O-acyltransferase (Dgat1)

## Linked pathways
Glycolysis via Dihydroxyacetone phosphate

## Proteins
Glycerol-3-phosphate dehydrogenase [NAD(+)] (Gpd1l, D3ZAP9); Glycerol-3-phosphate acyltransferase 2, mitochondrial (Gpat2, D3ZI76); 1-acylglycerol-3-phosphate O-acyltransferase 1; Lipin 2; Diacylglycerol O-acyltransferase 1 (Dgat1, Q9ERM3)

## Metabolites
Anteisopentacosanoyl-CoA; Coenzyme A; DG(a-25:0/a-25:0/0:0); Dihydroxyacetone phosphate; Glycerol 3-phosphate; Heptadecanoyl-CoA; Hydrogen Ion; LPA(a-25:0/0:0); NAD; NADH; PA(a-25:0/a-25:0); Phosphate; TG(a-25:0/a-25:0/17:0); Water